A KEGG organism pathway
Organism: Lysinibacillus sp. SGAir0095 (Prokaryotes > Bacteria > Bacilli > Lysinibacillus)
Genes are placed on KEGG's reference pathway by orthology. The organism may not use every step.

[Reactions]
3-Hydroxyanthranilate => Cinnavalininate. 2 3-Hydroxyanthranilate + 4 Oxygen <=> Cinnavalininate + 2 Superoxide + 2 Hydrogen peroxide + 2 H+ (R02670, EC 1.11.1.6). Catalysed by catalase: C1N55_00875, C1N55_15615, C1N55_20200, C1N55_17445.
Indole-3-acetaldehyde => Indole-3-acetate. Indole-3-acetaldehyde + NAD+ + H2O <=> Indole-3-acetate + NADH + H+ (R02678, EC 1.2.1.3). Catalysed by aldehyde dehydrogenase (NAD+): C1N55_05255.
(Indol-3-yl)acetamide => Indole-3-acetate. (Indol-3-yl)acetamide + H2O <=> Indole-3-acetate + Ammonia (R03096, EC 3.5.1.4). Catalysed by amidase: C1N55_01820.
2-Oxoadipate => Glutaryl-CoA. 2-Oxoadipate + CoA + NAD+ <=> Glutaryl-CoA + CO2 + NADH + H+ (R01933, EC 1.2.1.-). Catalysed by dihydrolipoyl dehydrogenase: lpdA (C1N55_05480), lpdA (C1N55_11715); 2-oxoglutarate dehydrogenase E2 component (dihydrolipoamide succinyltransferase): C1N55_09600.
Acetoacetyl-CoA => Acetyl-CoA. 2 Acetyl-CoA <=> CoA + Acetoacetyl-CoA (R00238, EC 2.3.1.9). Catalysed by acetyl-CoA C-acetyltransferase: C1N55_10080, C1N55_11040, C1N55_07980, C1N55_04125.
5-Hydroxyindoleacetaldehyde => 5-Hydroxyindoleacetate. 5-Hydroxyindoleacetaldehyde + NAD+ + H2O <=> 5-Hydroxyindoleacetate + H+ + NADH (R04903, EC 1.2.1.3). Catalysed by aldehyde dehydrogenase (NAD+): C1N55_05255.

Name of this pathway: Tryptophan metabolism - Lysinibacillus sp. SGAir0095
KEGG pathway lyg00380
Class: Metabolism > Amino acid metabolism
